Alanine and aspartate metabolism in Acinetobacter baumannii TYTH 1
Subsystem of AGORA2 Acinetobacter baumannii TYTH 1, a genome-scale metabolic model of Acinetobacter baumannii TYTH 1, version 2.01. It holds 11 reactions and 20 genes.

1. D-alanine--D-alanine ligase (EC 6.3.2.4) (ALAALA)
   2 D-alanine + ATP → ADP + D-Alanyl-D-alanine + H+ + phosphate  (cytosol)
   MetaNetX MNXR614

2. Alanine Racemase (ALAR), EC 5.1.1.1
   L-alanine ⇌ D-alanine  (cytosol)
   Genes: 1100841.3.339.peg or 1100841.3.2657.peg
   Rhea 20252; KEGG R00401; MetaNetX MNXR95693

3. D-Amino acid dehydrogenase (DAAD), EC 1.4.99.1
   D-alanine + FAD + H2O → FADH2 + Ammonium + Pyruvate  (cytosol)
   Genes: M3Q_RS01655 or M3Q_RS12400
   MetaNetX MNXR82105

4. ala-L[c]:3-oxopropanoate aminotransferase (L_ALAOPAT), EC 2.6.1.18
   2-methyl-3-oxopropanoate + L-alanine ⇌ (S)-3-aminoisobutyric acid + Pyruvate  (cytosol)
   Genes: M3Q_RS13655
   MetaNetX MNXR6030

5. Argininosuccinate Lyase (ARGSL), EC 4.3.2.1
   N(omega)-(L-Arginino)succinate ⇌ L-arginine + Fumarate  (cytosol)
   Genes: 1100841.3.2983_25.peg or 1100841.3.535_26.peg
   Rhea 24023; KEGG R01086; MetaNetX MNXR95948

6. Argininosuccinate Synthase (ARGSS), EC 6.3.4.5
   L-aspartate + ATP + L-citrulline → AMP + N(omega)-(L-Arginino)succinate + H+ + Diphosphate  (cytosol)
   Genes: 1100841.3.1503_23.peg
   Rhea 10935; KEGG R01954; MetaNetX MNXR95949

7. Asparagine Synthase (Glutamine-Hydrolysing) (ASNS1), EC 6.3.5.4
   L-aspartate + ATP + L-glutamine + H2O → AMP + L-asparagine + L-glutamate + H+ + Diphosphate  (cytosol)
   Rhea 12231; KEGG R00578; MetaNetX MNXR96059

8. L-Asparagine Amidohydrolase / Cyanoamino Acid Metabolism / Nitrogen Metabolism Ec:3.5.1.1 Ec:3.5.1.38 (r0127)
   L-asparagine + H2O → L-aspartate + Ammonium  (cytosol)
   Genes: 1100841.3.1875_15.peg or 1100841.3.692_16.peg
   MetaNetX MNXR81754

9. L-aspartate 4-carboxy-lyase (L-alanine-forming) irreversible (ASP4DCi)
   L-aspartate + H+ → L-alanine + CO2  (cytosol)
   Genes: 1100841.3.2709.peg

10. L-aspartase (ASPT), EC 4.3.1.1
   L-aspartate → Fumarate + Ammonium  (cytosol)
   Genes: M3Q_RS10700
   Rhea 16604; KEGG R00490; MetaNetX MNXR96099

11. Aspartate Transaminase (ASPTA), EC 2.6.1.1
   2-Oxoglutarate + L-aspartate ⇌ L-glutamate + Oxaloacetate  (cytosol)
   Genes: 1100841.3.119.peg or 1100841.3.183.peg or 1100841.3.1831.peg or 1100841.3.1846.peg or 1100841.3.2496.peg or 1100841.3.2793.peg or 1100841.3.413.peg or 1100841.3.451.peg
   Rhea 21827; KEGG R00355; MetaNetX MNXR96079

Genes: 1100841.3.339.peg, 1100841.3.2657.peg, 1100841.3.2983_25.peg, 1100841.3.535_26.peg, 1100841.3.1503_23.peg, 1100841.3.2709.peg, M3Q_RS10700, 1100841.3.119.peg, 1100841.3.183.peg, 1100841.3.1831.peg, 1100841.3.1846.peg, 1100841.3.2496.peg, 1100841.3.2793.peg, 1100841.3.413.peg, 1100841.3.451.peg, M3Q_RS01655, M3Q_RS12400, M3Q_RS13655, 1100841.3.1875_15.peg, 1100841.3.692_16.peg